One subsystem of GCF_040093915.1 (pascalaldo/bigg_models_data), a genome-scale metabolic model of an organism or community that the file does not name: 22 reactions and 31 genes.
The model file names no subsystems; reactions are grouped by the subsystem or pathway that their identifiers have in BiGG, VMH, KEGG or MetaCyc, so a group may be only a fragment of its pathway.

1. Adenylosuccinate synthase, EC 6.3.4.4
   L-Aspartate + GTP + IMP => N6-(1,2-Dicarboxyethyl)-AMP + GDP + 2 H+ + Phosphate  (cytosol)
   Genes: CLOINNGCF_040093915_03515

2. Adenylsuccinate lyase, EC 4.3.2.2
   N6-(1,2-Dicarboxyethyl)-AMP <=> AMP + Fumarate  (cytosol)
   Genes: CLOINNGCF_040093915_03535

3. Adenylosuccinate lyase, EC 4.3.2.2
   (S)-2-[5-Amino-1-(5-phospho-D-ribosyl)imidazole-4-carboxamido]succinate <=> 5-Amino-1-(5-Phospho-D-ribosyl)imidazole-4-carboxamide + Fumarate  (cytosol)
   Genes: CLOINNGCF_040093915_03535

4. Phosphoribosylaminoimidazolecarboxamide formyltransferase, EC 2.1.2.3
   10-Formyltetrahydrofolate + 5-Amino-1-(5-Phospho-D-ribosyl)imidazole-4-carboxamide <=> 5-Formamido-1-(5-phospho-D-ribosyl)imidazole-4-carboxamide + 5,6,7,8-Tetrahydrofolate  (cytosol)
   Genes: CLOINNGCF_040093915_15825

5. IMP cyclohydrolase, EC 2.1.2.3, 3.5.4.10
   H2O + IMP <=> 5-Formamido-1-(5-phospho-D-ribosyl)imidazole-4-carboxamide  (cytosol)
   Genes: CLOINNGCF_040093915_15825

6. Phosphoribosylglycinamide formyltransferase, EC 2.1.2.2
   10-Formyltetrahydrofolate + N1-(5-Phospho-D-ribosyl)glycinamide <=> N2-Formyl-N1-(5-phospho-D-ribosyl)glycinamide + H+ + 5,6,7,8-Tetrahydrofolate  (cytosol)
   Genes: CLOINNGCF_040093915_15820

7. Phosphoribosylformylglycinamidine synthase, EC 6.3.5.3
   ATP + N2-Formyl-N1-(5-phospho-D-ribosyl)glycinamide + L-Glutamine + H2O => ADP + 2-(Formamido)-N1-(5-phospho-D-ribosyl)acetamidine + L-Glutamate + 2 H+ + Phosphate  (cytosol)
   Genes: CLOINNGCF_040093915_15805

8. Aspartate carbamoyltransferase, EC 2.1.3.2
   L-Aspartate + Carbamoyl phosphate => N-Carbamoyl-L-aspartate + H+ + Phosphate  (cytosol)
   Genes: CLOINNGCF_040093915_04695 or CLOINNGCF_040093915_11410

9. Dihydroorotase, EC 3.5.2.3
   (S)-Dihydroorotate + H2O <=> N-Carbamoyl-L-aspartate + H+  (cytosol)
   Genes: CLOINNGCF_040093915_01440 or CLOINNGCF_040093915_04695 or CLOINNGCF_040093915_11405

10. CTP synthase (glutamine), EC 6.3.4.2
   ATP + L-Glutamine + H2O + UTP => ADP + CTP + L-Glutamate + 2 H+ + Phosphate  (cytosol)
   Genes: CLOINNGCF_040093915_03530

11. Dihydroorotic acid (menaquinone-8)
   (S)-Dihydroorotate + Menaquinone 8 => Menaquinol 8 + Orotate  (cytosol)
   Genes: CLOINNGCF_040093915_12875

12. Orotate phosphoribosyltransferase, EC 2.4.2.10
   Orotidine 5'-phosphate + Diphosphate <=> Orotate + 5-Phospho-alpha-D-ribose 1-diphosphate  (cytosol)
   Genes: CLOINNGCF_040093915_11375

13. Glutamine phosphoribosyldiphosphate amidotransferase, EC 2.4.2.14
   L-Glutamine + H2O + 5-Phospho-alpha-D-ribose 1-diphosphate => L-Glutamate + Diphosphate + 5-Phospho-beta-D-ribosylamine  (cytosol)
   Genes: CLOINNGCF_040093915_02960 or CLOINNGCF_040093915_10525

14. Phosphoribosylglycinamide synthase, EC 6.3.4.13
   ATP + Glycine + 5-Phospho-beta-D-ribosylamine <=> ADP + N1-(5-Phospho-D-ribosyl)glycinamide + H+ + Phosphate  (cytosol)
   Genes: CLOINNGCF_040093915_19715

15. GAR transformylase-T, EC 2.1.2.-
   ATP + Formate + N1-(5-Phospho-D-ribosyl)glycinamide => ADP + N2-Formyl-N1-(5-phospho-D-ribosyl)glycinamide + H+ + Phosphate  (cytosol)
   Genes: CLOINNGCF_040093915_04695

16. Dihydoorotic acid dehydrogenase  irreversible, EC 1.3.99.11
   (S)-Dihydroorotate + O2 => Hydrogen peroxide + Orotate  (cytosol)
   Genes: CLOINNGCF_040093915_11385 and CLOINNGCF_040093915_11390

17. IMP dehydrogenase, EC 1.1.1.205
   H2O + IMP + NAD+ => H+ + NADH + Xanthosine 5'-phosphate  (cytosol)
   Genes: CLOINNGCF_040093915_08450 or CLOINNGCF_040093915_09710 or CLOINNGCF_040093915_13045

18. GMP synthase, EC 6.3.5.2
   ATP + L-Glutamine + H2O + Xanthosine 5'-phosphate => AMP + L-Glutamate + GMP + 2 H+ + Diphosphate  (cytosol)
   Genes: CLOINNGCF_040093915_02340 or CLOINNGCF_040093915_09895

19. Guanylate kinase  GMPdATP, EC 2.7.4.8
   DATP + GMP <=> DADP + GDP  (cytosol)
   Genes: CLOINNGCF_040093915_00370

20. Orotidine-5'-phosphate decarboxylase, EC 4.1.1.23
   H+ + Orotidine 5'-phosphate => CO2 + UMP  (cytosol)
   Genes: CLOINNGCF_040093915_11380

21. Phosphoribosylaminoimidazolesuccinocarboxamide synthase, EC 6.3.2.6
   5-amino-1-(5-phospho-D-ribosyl)imidazole-4-carboxylate + L-Aspartate + ATP => (S)-2-[5-Amino-1-(5-phospho-D-ribosyl)imidazole-4-carboxamido]succinate + ADP + H+ + Phosphate  (cytosol)
   Genes: CLOINNGCF_040093915_03540

22. YUMP synthetase
   Alpha-D-Ribose 5-phosphate + Uracil <=> H2O + Pseudouridine 5 phosphate  (cytosol)
   Genes: CLOINNGCF_040093915_03415 or CLOINNGCF_040093915_19225 or (CLOINNGCF_040093915_03415 and CLOINNGCF_040093915_18345) or (CLOINNGCF_040093915_08640 and CLOINNGCF_040093915_10100 and CLOINNGCF_040093915_12365)

Subsystem: Purine and Pyrimidine Biosynthesis